# Lysophosphatidylcholine acyltransferase (TAZ1, UniProt Q06510) (part 39 of 42)

Organism: Saccharomyces cerevisiae S288C

## Reactions catalysed
MLCL(0:0/16:1(9Z)/16:1(9Z)/23:1(11Z)) + PC(15:1(11Z)/15:1(11Z)) => CL(15:1(11Z)/16:1(9Z)/16:1(9Z)/23:1(11Z)) + LysoPC(15:1(11Z)/0:0)
MLCL(0:0/16:1(9Z)/16:1(9Z)/23:1(9Z)) + PC(15:1(11Z)/15:1(11Z)) => CL(15:1(11Z)/16:1(9Z)/16:1(9Z)/23:1(9Z)) + LysoPC(15:1(11Z)/0:0)
MLCL(0:0/16:1(9Z)/16:1(9Z)/25:0) + PC(15:1(11Z)/15:1(11Z)) => CL(15:1(11Z)/16:1(9Z)/16:1(9Z)/25:0) + LysoPC(15:1(11Z)/0:0)
MLCL(0:0/16:1(9Z)/16:1(9Z)/25:1(11Z)) + PC(15:1(11Z)/15:1(11Z)) => CL(15:1(11Z)/16:1(9Z)/16:1(9Z)/25:1(11Z)) + LysoPC(15:1(11Z)/0:0)
MLCL(0:0/16:1(9Z)/16:1(9Z)/25:1(9Z)) + PC(15:1(11Z)/15:1(11Z)) => CL(15:1(11Z)/16:1(9Z)/16:1(9Z)/25:1(9Z)) + LysoPC(15:1(11Z)/0:0)
MLCL(0:0/16:1(9Z)/18:0/23:1(11Z)) + PC(15:1(11Z)/15:1(11Z)) => CL(15:1(11Z)/16:1(9Z)/18:0/23:1(11Z)) + LysoPC(15:1(11Z)/0:0)
MLCL(0:0/16:1(9Z)/18:0/23:1(9Z)) + PC(15:1(11Z)/15:1(11Z)) => CL(15:1(11Z)/16:1(9Z)/18:0/23:1(9Z)) + LysoPC(15:1(11Z)/0:0)
MLCL(0:0/16:1(9Z)/18:1(11Z)/23:1(11Z)) + PC(15:1(11Z)/15:1(11Z)) => CL(15:1(11Z)/16:1(9Z)/18:1(11Z)/23:1(11Z)) + LysoPC(15:1(11Z)/0:0)
MLCL(0:0/16:1(9Z)/18:1(11Z)/23:1(9Z)) + PC(15:1(11Z)/15:1(11Z)) => CL(15:1(11Z)/16:1(9Z)/18:1(11Z)/23:1(9Z)) + LysoPC(15:1(11Z)/0:0)
MLCL(0:0/16:1(9Z)/18:1(9Z)/23:1(11Z)) + PC(15:1(11Z)/15:1(11Z)) => CL(15:1(11Z)/16:1(9Z)/18:1(9Z)/23:1(11Z)) + LysoPC(15:1(11Z)/0:0)
MLCL(0:0/16:1(9Z)/18:1(9Z)/23:1(9Z)) + PC(15:1(11Z)/15:1(11Z)) => CL(15:1(11Z)/16:1(9Z)/18:1(9Z)/23:1(9Z)) + LysoPC(15:1(11Z)/0:0)
MLCL(0:0/18:0/15:1(11Z)/18:0) + PC(15:1(11Z)/15:1(11Z)) => CL(15:1(11Z)/18:0/15:1(11Z)/18:0) + LysoPC(15:1(11Z)/0:0)
MLCL(0:0/18:0/15:1(9Z)/18:0) + PC(15:1(11Z)/15:1(11Z)) => CL(15:1(11Z)/18:0/15:1(9Z)/18:0) + LysoPC(15:1(11Z)/0:0)
MLCL(0:0/18:1(11Z)/15:1(11Z)/18:1(11Z)) + PC(15:1(11Z)/15:1(11Z)) => CL(15:1(11Z)/18:1(11Z)/15:1(11Z)/18:1(11Z)) + LysoPC(15:1(11Z)/0:0)
MLCL(0:0/18:1(11Z)/15:1(11Z)/18:1(9Z)) + PC(15:1(11Z)/15:1(11Z)) => CL(15:1(11Z)/18:1(11Z)/15:1(11Z)/18:1(9Z)) + LysoPC(15:1(11Z)/0:0)
MLCL(0:0/18:1(11Z)/15:1(9Z)/18:1(11Z)) + PC(15:1(11Z)/15:1(11Z)) => CL(15:1(11Z)/18:1(11Z)/15:1(9Z)/18:1(11Z)) + LysoPC(15:1(11Z)/0:0)
MLCL(0:0/18:1(11Z)/15:1(9Z)/18:1(9Z)) + PC(15:1(11Z)/15:1(11Z)) => CL(15:1(11Z)/18:1(11Z)/15:1(9Z)/18:1(9Z)) + LysoPC(15:1(11Z)/0:0)
MLCL(0:0/18:1(9Z)/15:1(11Z)/18:1(11Z)) + PC(15:1(11Z)/15:1(11Z)) => CL(15:1(11Z)/18:1(9Z)/15:1(11Z)/18:1(11Z)) + LysoPC(15:1(11Z)/0:0)
MLCL(0:0/18:1(9Z)/15:1(11Z)/18:1(9Z)) + PC(15:1(11Z)/15:1(11Z)) => CL(15:1(11Z)/18:1(9Z)/15:1(11Z)/18:1(9Z)) + LysoPC(15:1(11Z)/0:0)
MLCL(0:0/18:1(9Z)/15:1(9Z)/18:1(11Z)) + PC(15:1(11Z)/15:1(11Z)) => CL(15:1(11Z)/18:1(9Z)/15:1(9Z)/18:1(11Z)) + LysoPC(15:1(11Z)/0:0)
MLCL(0:0/18:1(9Z)/15:1(9Z)/18:1(9Z)) + PC(15:1(11Z)/15:1(11Z)) => CL(15:1(11Z)/18:1(9Z)/15:1(9Z)/18:1(9Z)) + LysoPC(15:1(11Z)/0:0)
MLCL(0:0/20:0/15:1(11Z)/20:0) + PC(15:1(11Z)/15:1(11Z)) => CL(15:1(11Z)/20:0/15:1(11Z)/20:0) + LysoPC(15:1(11Z)/0:0)
MLCL(0:0/20:0/15:1(9Z)/20:0) + PC(15:1(11Z)/15:1(11Z)) => CL(15:1(11Z)/20:0/15:1(9Z)/20:0) + LysoPC(15:1(11Z)/0:0)
MLCL(0:0/20:1(11Z)/15:1(11Z)/20:1(11Z)) + PC(15:1(11Z)/15:1(11Z)) => CL(15:1(11Z)/20:1(11Z)/15:1(11Z)/20:1(11Z)) + LysoPC(15:1(11Z)/0:0)
MLCL(0:0/20:1(11Z)/15:1(11Z)/20:1(13Z)) + PC(15:1(11Z)/15:1(11Z)) => CL(15:1(11Z)/20:1(11Z)/15:1(11Z)/20:1(13Z)) + LysoPC(15:1(11Z)/0:0)
MLCL(0:0/20:1(11Z)/15:1(9Z)/20:1(11Z)) + PC(15:1(11Z)/15:1(11Z)) => CL(15:1(11Z)/20:1(11Z)/15:1(9Z)/20:1(11Z)) + LysoPC(15:1(11Z)/0:0)
MLCL(0:0/20:1(11Z)/15:1(9Z)/20:1(13Z)) + PC(15:1(11Z)/15:1(11Z)) => CL(15:1(11Z)/20:1(11Z)/15:1(9Z)/20:1(13Z)) + LysoPC(15:1(11Z)/0:0)
MLCL(0:0/20:1(13Z)/15:1(11Z)/20:1(11Z)) + PC(15:1(11Z)/15:1(11Z)) => CL(15:1(11Z)/20:1(13Z)/15:1(11Z)/20:1(11Z)) + LysoPC(15:1(11Z)/0:0)
MLCL(0:0/20:1(13Z)/15:1(11Z)/20:1(13Z)) + PC(15:1(11Z)/15:1(11Z)) => CL(15:1(11Z)/20:1(13Z)/15:1(11Z)/20:1(13Z)) + LysoPC(15:1(11Z)/0:0)
MLCL(0:0/20:1(13Z)/15:1(9Z)/20:1(11Z)) + PC(15:1(11Z)/15:1(11Z)) => CL(15:1(11Z)/20:1(13Z)/15:1(9Z)/20:1(11Z)) + LysoPC(15:1(11Z)/0:0)
MLCL(0:0/20:1(13Z)/15:1(9Z)/20:1(13Z)) + PC(15:1(11Z)/15:1(11Z)) => CL(15:1(11Z)/20:1(13Z)/15:1(9Z)/20:1(13Z)) + LysoPC(15:1(11Z)/0:0)
MLCL(0:0/15:1(11Z)/15:1(11Z)/15:1(11Z)) + PC(15:1(9Z)/15:1(9Z)) => CL(15:1(9Z)/15:1(11Z)/15:1(11Z)/15:1(11Z)) + LysoPC(15:1(9Z)/0:0)
MLCL(0:0/15:1(11Z)/15:1(11Z)/15:1(9Z)) + PC(15:1(9Z)/15:1(9Z)) => CL(15:1(9Z)/15:1(11Z)/15:1(11Z)/15:1(9Z)) + LysoPC(15:1(9Z)/0:0)
MLCL(0:0/15:1(11Z)/15:1(11Z)/23:1(11Z)) + PC(15:1(9Z)/15:1(9Z)) => CL(15:1(9Z)/15:1(11Z)/15:1(11Z)/23:1(11Z)) + LysoPC(15:1(9Z)/0:0)
MLCL(0:0/15:1(11Z)/15:1(11Z)/23:1(9Z)) + PC(15:1(9Z)/15:1(9Z)) => CL(15:1(9Z)/15:1(11Z)/15:1(11Z)/23:1(9Z)) + LysoPC(15:1(9Z)/0:0)
MLCL(0:0/15:1(11Z)/15:1(11Z)/25:0) + PC(15:1(9Z)/15:1(9Z)) => CL(15:1(9Z)/15:1(11Z)/15:1(11Z)/25:0) + LysoPC(15:1(9Z)/0:0)
MLCL(0:0/15:1(11Z)/15:1(11Z)/25:1(11Z)) + PC(15:1(9Z)/15:1(9Z)) => CL(15:1(9Z)/15:1(11Z)/15:1(11Z)/25:1(11Z)) + LysoPC(15:1(9Z)/0:0)
MLCL(0:0/15:1(11Z)/15:1(11Z)/25:1(9Z)) + PC(15:1(9Z)/15:1(9Z)) => CL(15:1(9Z)/15:1(11Z)/15:1(11Z)/25:1(9Z)) + LysoPC(15:1(9Z)/0:0)
MLCL(0:0/15:1(11Z)/15:1(11Z)/27:0) + PC(15:1(9Z)/15:1(9Z)) => CL(15:1(9Z)/15:1(11Z)/15:1(11Z)/27:0) + LysoPC(15:1(9Z)/0:0)
MLCL(0:0/15:1(11Z)/15:1(11Z)/27:1(11Z)) + PC(15:1(9Z)/15:1(9Z)) => CL(15:1(9Z)/15:1(11Z)/15:1(11Z)/27:1(11Z)) + LysoPC(15:1(9Z)/0:0)
MLCL(0:0/15:1(11Z)/15:1(11Z)/27:1(9Z)) + PC(15:1(9Z)/15:1(9Z)) => CL(15:1(9Z)/15:1(11Z)/15:1(11Z)/27:1(9Z)) + LysoPC(15:1(9Z)/0:0)
MLCL(0:0/15:1(11Z)/15:1(9Z)/15:1(11Z)) + PC(15:1(9Z)/15:1(9Z)) => CL(15:1(9Z)/15:1(11Z)/15:1(9Z)/15:1(11Z)) + LysoPC(15:1(9Z)/0:0)
MLCL(0:0/15:1(11Z)/15:1(9Z)/15:1(9Z)) + PC(15:1(9Z)/15:1(9Z)) => CL(15:1(9Z)/15:1(11Z)/15:1(9Z)/15:1(9Z)) + LysoPC(15:1(9Z)/0:0)
MLCL(0:0/15:1(11Z)/15:1(9Z)/23:1(11Z)) + PC(15:1(9Z)/15:1(9Z)) => CL(15:1(9Z)/15:1(11Z)/15:1(9Z)/23:1(11Z)) + LysoPC(15:1(9Z)/0:0)
MLCL(0:0/15:1(11Z)/15:1(9Z)/23:1(9Z)) + PC(15:1(9Z)/15:1(9Z)) => CL(15:1(9Z)/15:1(11Z)/15:1(9Z)/23:1(9Z)) + LysoPC(15:1(9Z)/0:0)
MLCL(0:0/15:1(11Z)/15:1(9Z)/25:0) + PC(15:1(9Z)/15:1(9Z)) => CL(15:1(9Z)/15:1(11Z)/15:1(9Z)/25:0) + LysoPC(15:1(9Z)/0:0)
MLCL(0:0/15:1(11Z)/15:1(9Z)/25:1(11Z)) + PC(15:1(9Z)/15:1(9Z)) => CL(15:1(9Z)/15:1(11Z)/15:1(9Z)/25:1(11Z)) + LysoPC(15:1(9Z)/0:0)
MLCL(0:0/15:1(11Z)/15:1(9Z)/25:1(9Z)) + PC(15:1(9Z)/15:1(9Z)) => CL(15:1(9Z)/15:1(11Z)/15:1(9Z)/25:1(9Z)) + LysoPC(15:1(9Z)/0:0)
MLCL(0:0/15:1(11Z)/15:1(9Z)/27:0) + PC(15:1(9Z)/15:1(9Z)) => CL(15:1(9Z)/15:1(11Z)/15:1(9Z)/27:0) + LysoPC(15:1(9Z)/0:0)
MLCL(0:0/15:1(11Z)/15:1(9Z)/27:1(11Z)) + PC(15:1(9Z)/15:1(9Z)) => CL(15:1(9Z)/15:1(11Z)/15:1(9Z)/27:1(11Z)) + LysoPC(15:1(9Z)/0:0)
MLCL(0:0/15:1(11Z)/15:1(9Z)/27:1(9Z)) + PC(15:1(9Z)/15:1(9Z)) => CL(15:1(9Z)/15:1(11Z)/15:1(9Z)/27:1(9Z)) + LysoPC(15:1(9Z)/0:0)
MLCL(0:0/15:1(11Z)/16:0/16:1(11Z)) + PC(15:1(9Z)/15:1(9Z)) => CL(15:1(9Z)/15:1(11Z)/16:0/16:1(11Z)) + LysoPC(15:1(9Z)/0:0)
MLCL(0:0/15:1(11Z)/16:0/16:1(9Z)) + PC(15:1(9Z)/15:1(9Z)) => CL(15:1(9Z)/15:1(11Z)/16:0/16:1(9Z)) + LysoPC(15:1(9Z)/0:0)
MLCL(0:0/15:1(11Z)/16:0/18:0) + PC(15:1(9Z)/15:1(9Z)) => CL(15:1(9Z)/15:1(11Z)/16:0/18:0) + LysoPC(15:1(9Z)/0:0)
MLCL(0:0/15:1(11Z)/16:0/18:1(11Z)) + PC(15:1(9Z)/15:1(9Z)) => CL(15:1(9Z)/15:1(11Z)/16:0/18:1(11Z)) + LysoPC(15:1(9Z)/0:0)
MLCL(0:0/15:1(11Z)/16:0/18:1(9Z)) + PC(15:1(9Z)/15:1(9Z)) => CL(15:1(9Z)/15:1(11Z)/16:0/18:1(9Z)) + LysoPC(15:1(9Z)/0:0)
MLCL(0:0/15:1(11Z)/16:0/20:0) + PC(15:1(9Z)/15:1(9Z)) => CL(15:1(9Z)/15:1(11Z)/16:0/20:0) + LysoPC(15:1(9Z)/0:0)
MLCL(0:0/15:1(11Z)/16:0/20:1(11Z)) + PC(15:1(9Z)/15:1(9Z)) => CL(15:1(9Z)/15:1(11Z)/16:0/20:1(11Z)) + LysoPC(15:1(9Z)/0:0)
MLCL(0:0/15:1(11Z)/16:0/20:1(13Z)) + PC(15:1(9Z)/15:1(9Z)) => CL(15:1(9Z)/15:1(11Z)/16:0/20:1(13Z)) + LysoPC(15:1(9Z)/0:0)
MLCL(0:0/15:1(11Z)/16:0/22:0) + PC(15:1(9Z)/15:1(9Z)) => CL(15:1(9Z)/15:1(11Z)/16:0/22:0) + LysoPC(15:1(9Z)/0:0)
MLCL(0:0/15:1(11Z)/16:0/22:1(11Z)) + PC(15:1(9Z)/15:1(9Z)) => CL(15:1(9Z)/15:1(11Z)/16:0/22:1(11Z)) + LysoPC(15:1(9Z)/0:0)
MLCL(0:0/15:1(11Z)/16:0/22:1(9Z)) + PC(15:1(9Z)/15:1(9Z)) => CL(15:1(9Z)/15:1(11Z)/16:0/22:1(9Z)) + LysoPC(15:1(9Z)/0:0)
MLCL(0:0/15:1(11Z)/16:0/24:0) + PC(15:1(9Z)/15:1(9Z)) => CL(15:1(9Z)/15:1(11Z)/16:0/24:0) + LysoPC(15:1(9Z)/0:0)
MLCL(0:0/15:1(11Z)/16:0/24:1(11Z)) + PC(15:1(9Z)/15:1(9Z)) => CL(15:1(9Z)/15:1(11Z)/16:0/24:1(11Z)) + LysoPC(15:1(9Z)/0:0)
MLCL(0:0/15:1(11Z)/16:0/24:1(9Z)) + PC(15:1(9Z)/15:1(9Z)) => CL(15:1(9Z)/15:1(11Z)/16:0/24:1(9Z)) + LysoPC(15:1(9Z)/0:0)
MLCL(0:0/15:1(11Z)/16:0/26:0) + PC(15:1(9Z)/15:1(9Z)) => CL(15:1(9Z)/15:1(11Z)/16:0/26:0) + LysoPC(15:1(9Z)/0:0)
MLCL(0:0/15:1(11Z)/16:0/26:1(11Z)) + PC(15:1(9Z)/15:1(9Z)) => CL(15:1(9Z)/15:1(11Z)/16:0/26:1(11Z)) + LysoPC(15:1(9Z)/0:0)
MLCL(0:0/15:1(11Z)/16:0/26:1(9Z)) + PC(15:1(9Z)/15:1(9Z)) => CL(15:1(9Z)/15:1(11Z)/16:0/26:1(9Z)) + LysoPC(15:1(9Z)/0:0)
MLCL(0:0/15:1(11Z)/16:1(11Z)/18:0) + PC(15:1(9Z)/15:1(9Z)) => CL(15:1(9Z)/15:1(11Z)/16:1(11Z)/18:0) + LysoPC(15:1(9Z)/0:0)
MLCL(0:0/15:1(11Z)/16:1(11Z)/18:1(11Z)) + PC(15:1(9Z)/15:1(9Z)) => CL(15:1(9Z)/15:1(11Z)/16:1(11Z)/18:1(11Z)) + LysoPC(15:1(9Z)/0:0)
MLCL(0:0/15:1(11Z)/16:1(11Z)/18:1(9Z)) + PC(15:1(9Z)/15:1(9Z)) => CL(15:1(9Z)/15:1(11Z)/16:1(11Z)/18:1(9Z)) + LysoPC(15:1(9Z)/0:0)
MLCL(0:0/15:1(11Z)/16:1(11Z)/20:0) + PC(15:1(9Z)/15:1(9Z)) => CL(15:1(9Z)/15:1(11Z)/16:1(11Z)/20:0) + LysoPC(15:1(9Z)/0:0)
MLCL(0:0/15:1(11Z)/16:1(11Z)/20:1(11Z)) + PC(15:1(9Z)/15:1(9Z)) => CL(15:1(9Z)/15:1(11Z)/16:1(11Z)/20:1(11Z)) + LysoPC(15:1(9Z)/0:0)
MLCL(0:0/15:1(11Z)/16:1(11Z)/20:1(13Z)) + PC(15:1(9Z)/15:1(9Z)) => CL(15:1(9Z)/15:1(11Z)/16:1(11Z)/20:1(13Z)) + LysoPC(15:1(9Z)/0:0)
MLCL(0:0/15:1(11Z)/16:1(11Z)/22:0) + PC(15:1(9Z)/15:1(9Z)) => CL(15:1(9Z)/15:1(11Z)/16:1(11Z)/22:0) + LysoPC(15:1(9Z)/0:0)
MLCL(0:0/15:1(11Z)/16:1(11Z)/22:1(11Z)) + PC(15:1(9Z)/15:1(9Z)) => CL(15:1(9Z)/15:1(11Z)/16:1(11Z)/22:1(11Z)) + LysoPC(15:1(9Z)/0:0)
MLCL(0:0/15:1(11Z)/16:1(11Z)/22:1(9Z)) + PC(15:1(9Z)/15:1(9Z)) => CL(15:1(9Z)/15:1(11Z)/16:1(11Z)/22:1(9Z)) + LysoPC(15:1(9Z)/0:0)
MLCL(0:0/15:1(11Z)/16:1(11Z)/24:0) + PC(15:1(9Z)/15:1(9Z)) => CL(15:1(9Z)/15:1(11Z)/16:1(11Z)/24:0) + LysoPC(15:1(9Z)/0:0)
MLCL(0:0/15:1(11Z)/16:1(11Z)/24:1(11Z)) + PC(15:1(9Z)/15:1(9Z)) => CL(15:1(9Z)/15:1(11Z)/16:1(11Z)/24:1(11Z)) + LysoPC(15:1(9Z)/0:0)
MLCL(0:0/15:1(11Z)/16:1(11Z)/24:1(9Z)) + PC(15:1(9Z)/15:1(9Z)) => CL(15:1(9Z)/15:1(11Z)/16:1(11Z)/24:1(9Z)) + LysoPC(15:1(9Z)/0:0)
MLCL(0:0/15:1(11Z)/16:1(11Z)/26:0) + PC(15:1(9Z)/15:1(9Z)) => CL(15:1(9Z)/15:1(11Z)/16:1(11Z)/26:0) + LysoPC(15:1(9Z)/0:0)
MLCL(0:0/15:1(11Z)/16:1(11Z)/26:1(11Z)) + PC(15:1(9Z)/15:1(9Z)) => CL(15:1(9Z)/15:1(11Z)/16:1(11Z)/26:1(11Z)) + LysoPC(15:1(9Z)/0:0)
MLCL(0:0/15:1(11Z)/16:1(11Z)/26:1(9Z)) + PC(15:1(9Z)/15:1(9Z)) => CL(15:1(9Z)/15:1(11Z)/16:1(11Z)/26:1(9Z)) + LysoPC(15:1(9Z)/0:0)
MLCL(0:0/15:1(11Z)/16:1(9Z)/18:0) + PC(15:1(9Z)/15:1(9Z)) => CL(15:1(9Z)/15:1(11Z)/16:1(9Z)/18:0) + LysoPC(15:1(9Z)/0:0)
MLCL(0:0/15:1(11Z)/16:1(9Z)/18:1(11Z)) + PC(15:1(9Z)/15:1(9Z)) => CL(15:1(9Z)/15:1(11Z)/16:1(9Z)/18:1(11Z)) + LysoPC(15:1(9Z)/0:0)
MLCL(0:0/15:1(11Z)/16:1(9Z)/18:1(9Z)) + PC(15:1(9Z)/15:1(9Z)) => CL(15:1(9Z)/15:1(11Z)/16:1(9Z)/18:1(9Z)) + LysoPC(15:1(9Z)/0:0)
MLCL(0:0/15:1(11Z)/16:1(9Z)/20:0) + PC(15:1(9Z)/15:1(9Z)) => CL(15:1(9Z)/15:1(11Z)/16:1(9Z)/20:0) + LysoPC(15:1(9Z)/0:0)
MLCL(0:0/15:1(11Z)/16:1(9Z)/20:1(11Z)) + PC(15:1(9Z)/15:1(9Z)) => CL(15:1(9Z)/15:1(11Z)/16:1(9Z)/20:1(11Z)) + LysoPC(15:1(9Z)/0:0)
MLCL(0:0/15:1(11Z)/16:1(9Z)/20:1(13Z)) + PC(15:1(9Z)/15:1(9Z)) => CL(15:1(9Z)/15:1(11Z)/16:1(9Z)/20:1(13Z)) + LysoPC(15:1(9Z)/0:0)
MLCL(0:0/15:1(11Z)/16:1(9Z)/22:0) + PC(15:1(9Z)/15:1(9Z)) => CL(15:1(9Z)/15:1(11Z)/16:1(9Z)/22:0) + LysoPC(15:1(9Z)/0:0)
MLCL(0:0/15:1(11Z)/16:1(9Z)/22:1(11Z)) + PC(15:1(9Z)/15:1(9Z)) => CL(15:1(9Z)/15:1(11Z)/16:1(9Z)/22:1(11Z)) + LysoPC(15:1(9Z)/0:0)
MLCL(0:0/15:1(11Z)/16:1(9Z)/22:1(9Z)) + PC(15:1(9Z)/15:1(9Z)) => CL(15:1(9Z)/15:1(11Z)/16:1(9Z)/22:1(9Z)) + LysoPC(15:1(9Z)/0:0)
MLCL(0:0/15:1(11Z)/16:1(9Z)/24:0) + PC(15:1(9Z)/15:1(9Z)) => CL(15:1(9Z)/15:1(11Z)/16:1(9Z)/24:0) + LysoPC(15:1(9Z)/0:0)
MLCL(0:0/15:1(11Z)/16:1(9Z)/24:1(11Z)) + PC(15:1(9Z)/15:1(9Z)) => CL(15:1(9Z)/15:1(11Z)/16:1(9Z)/24:1(11Z)) + LysoPC(15:1(9Z)/0:0)
MLCL(0:0/15:1(11Z)/16:1(9Z)/24:1(9Z)) + PC(15:1(9Z)/15:1(9Z)) => CL(15:1(9Z)/15:1(11Z)/16:1(9Z)/24:1(9Z)) + LysoPC(15:1(9Z)/0:0)
MLCL(0:0/15:1(11Z)/16:1(9Z)/26:0) + PC(15:1(9Z)/15:1(9Z)) => CL(15:1(9Z)/15:1(11Z)/16:1(9Z)/26:0) + LysoPC(15:1(9Z)/0:0)
MLCL(0:0/15:1(11Z)/16:1(9Z)/26:1(11Z)) + PC(15:1(9Z)/15:1(9Z)) => CL(15:1(9Z)/15:1(11Z)/16:1(9Z)/26:1(11Z)) + LysoPC(15:1(9Z)/0:0)
MLCL(0:0/15:1(11Z)/16:1(9Z)/26:1(9Z)) + PC(15:1(9Z)/15:1(9Z)) => CL(15:1(9Z)/15:1(11Z)/16:1(9Z)/26:1(9Z)) + LysoPC(15:1(9Z)/0:0)
MLCL(0:0/15:1(11Z)/18:0/18:1(11Z)) + PC(15:1(9Z)/15:1(9Z)) => CL(15:1(9Z)/15:1(11Z)/18:0/18:1(11Z)) + LysoPC(15:1(9Z)/0:0)
MLCL(0:0/15:1(11Z)/18:0/18:1(9Z)) + PC(15:1(9Z)/15:1(9Z)) => CL(15:1(9Z)/15:1(11Z)/18:0/18:1(9Z)) + LysoPC(15:1(9Z)/0:0)
MLCL(0:0/15:1(11Z)/18:0/20:0) + PC(15:1(9Z)/15:1(9Z)) => CL(15:1(9Z)/15:1(11Z)/18:0/20:0) + LysoPC(15:1(9Z)/0:0)
MLCL(0:0/15:1(11Z)/18:0/20:1(11Z)) + PC(15:1(9Z)/15:1(9Z)) => CL(15:1(9Z)/15:1(11Z)/18:0/20:1(11Z)) + LysoPC(15:1(9Z)/0:0)
MLCL(0:0/15:1(11Z)/18:0/20:1(13Z)) + PC(15:1(9Z)/15:1(9Z)) => CL(15:1(9Z)/15:1(11Z)/18:0/20:1(13Z)) + LysoPC(15:1(9Z)/0:0)
MLCL(0:0/15:1(11Z)/18:0/22:0) + PC(15:1(9Z)/15:1(9Z)) => CL(15:1(9Z)/15:1(11Z)/18:0/22:0) + LysoPC(15:1(9Z)/0:0)
MLCL(0:0/15:1(11Z)/18:0/22:1(11Z)) + PC(15:1(9Z)/15:1(9Z)) => CL(15:1(9Z)/15:1(11Z)/18:0/22:1(11Z)) + LysoPC(15:1(9Z)/0:0)
MLCL(0:0/15:1(11Z)/18:0/22:1(9Z)) + PC(15:1(9Z)/15:1(9Z)) => CL(15:1(9Z)/15:1(11Z)/18:0/22:1(9Z)) + LysoPC(15:1(9Z)/0:0)
MLCL(0:0/15:1(11Z)/18:0/24:0) + PC(15:1(9Z)/15:1(9Z)) => CL(15:1(9Z)/15:1(11Z)/18:0/24:0) + LysoPC(15:1(9Z)/0:0)
MLCL(0:0/15:1(11Z)/18:0/24:1(11Z)) + PC(15:1(9Z)/15:1(9Z)) => CL(15:1(9Z)/15:1(11Z)/18:0/24:1(11Z)) + LysoPC(15:1(9Z)/0:0)
MLCL(0:0/15:1(11Z)/18:0/24:1(9Z)) + PC(15:1(9Z)/15:1(9Z)) => CL(15:1(9Z)/15:1(11Z)/18:0/24:1(9Z)) + LysoPC(15:1(9Z)/0:0)
MLCL(0:0/15:1(11Z)/18:1(11Z)/20:0) + PC(15:1(9Z)/15:1(9Z)) => CL(15:1(9Z)/15:1(11Z)/18:1(11Z)/20:0) + LysoPC(15:1(9Z)/0:0)
MLCL(0:0/15:1(11Z)/18:1(11Z)/20:1(11Z)) + PC(15:1(9Z)/15:1(9Z)) => CL(15:1(9Z)/15:1(11Z)/18:1(11Z)/20:1(11Z)) + LysoPC(15:1(9Z)/0:0)
MLCL(0:0/15:1(11Z)/18:1(11Z)/20:1(13Z)) + PC(15:1(9Z)/15:1(9Z)) => CL(15:1(9Z)/15:1(11Z)/18:1(11Z)/20:1(13Z)) + LysoPC(15:1(9Z)/0:0)
MLCL(0:0/15:1(11Z)/18:1(11Z)/22:0) + PC(15:1(9Z)/15:1(9Z)) => CL(15:1(9Z)/15:1(11Z)/18:1(11Z)/22:0) + LysoPC(15:1(9Z)/0:0)
MLCL(0:0/15:1(11Z)/18:1(11Z)/22:1(11Z)) + PC(15:1(9Z)/15:1(9Z)) => CL(15:1(9Z)/15:1(11Z)/18:1(11Z)/22:1(11Z)) + LysoPC(15:1(9Z)/0:0)
MLCL(0:0/15:1(11Z)/18:1(11Z)/22:1(9Z)) + PC(15:1(9Z)/15:1(9Z)) => CL(15:1(9Z)/15:1(11Z)/18:1(11Z)/22:1(9Z)) + LysoPC(15:1(9Z)/0:0)
MLCL(0:0/15:1(11Z)/18:1(11Z)/24:0) + PC(15:1(9Z)/15:1(9Z)) => CL(15:1(9Z)/15:1(11Z)/18:1(11Z)/24:0) + LysoPC(15:1(9Z)/0:0)
MLCL(0:0/15:1(11Z)/18:1(11Z)/24:1(11Z)) + PC(15:1(9Z)/15:1(9Z)) => CL(15:1(9Z)/15:1(11Z)/18:1(11Z)/24:1(11Z)) + LysoPC(15:1(9Z)/0:0)
MLCL(0:0/15:1(11Z)/18:1(11Z)/24:1(9Z)) + PC(15:1(9Z)/15:1(9Z)) => CL(15:1(9Z)/15:1(11Z)/18:1(11Z)/24:1(9Z)) + LysoPC(15:1(9Z)/0:0)
MLCL(0:0/15:1(11Z)/18:1(9Z)/20:0) + PC(15:1(9Z)/15:1(9Z)) => CL(15:1(9Z)/15:1(11Z)/18:1(9Z)/20:0) + LysoPC(15:1(9Z)/0:0)
MLCL(0:0/15:1(11Z)/18:1(9Z)/20:1(11Z)) + PC(15:1(9Z)/15:1(9Z)) => CL(15:1(9Z)/15:1(11Z)/18:1(9Z)/20:1(11Z)) + LysoPC(15:1(9Z)/0:0)
MLCL(0:0/15:1(11Z)/18:1(9Z)/20:1(13Z)) + PC(15:1(9Z)/15:1(9Z)) => CL(15:1(9Z)/15:1(11Z)/18:1(9Z)/20:1(13Z)) + LysoPC(15:1(9Z)/0:0)
MLCL(0:0/15:1(11Z)/18:1(9Z)/22:0) + PC(15:1(9Z)/15:1(9Z)) => CL(15:1(9Z)/15:1(11Z)/18:1(9Z)/22:0) + LysoPC(15:1(9Z)/0:0)
MLCL(0:0/15:1(11Z)/18:1(9Z)/22:1(11Z)) + PC(15:1(9Z)/15:1(9Z)) => CL(15:1(9Z)/15:1(11Z)/18:1(9Z)/22:1(11Z)) + LysoPC(15:1(9Z)/0:0)
MLCL(0:0/15:1(11Z)/18:1(9Z)/22:1(9Z)) + PC(15:1(9Z)/15:1(9Z)) => CL(15:1(9Z)/15:1(11Z)/18:1(9Z)/22:1(9Z)) + LysoPC(15:1(9Z)/0:0)
MLCL(0:0/15:1(11Z)/18:1(9Z)/24:0) + PC(15:1(9Z)/15:1(9Z)) => CL(15:1(9Z)/15:1(11Z)/18:1(9Z)/24:0) + LysoPC(15:1(9Z)/0:0)
MLCL(0:0/15:1(11Z)/18:1(9Z)/24:1(11Z)) + PC(15:1(9Z)/15:1(9Z)) => CL(15:1(9Z)/15:1(11Z)/18:1(9Z)/24:1(11Z)) + LysoPC(15:1(9Z)/0:0)
MLCL(0:0/15:1(11Z)/18:1(9Z)/24:1(9Z)) + PC(15:1(9Z)/15:1(9Z)) => CL(15:1(9Z)/15:1(11Z)/18:1(9Z)/24:1(9Z)) + LysoPC(15:1(9Z)/0:0)
MLCL(0:0/15:1(11Z)/20:0/20:1(11Z)) + PC(15:1(9Z)/15:1(9Z)) => CL(15:1(9Z)/15:1(11Z)/20:0/20:1(11Z)) + LysoPC(15:1(9Z)/0:0)
MLCL(0:0/15:1(11Z)/20:0/20:1(13Z)) + PC(15:1(9Z)/15:1(9Z)) => CL(15:1(9Z)/15:1(11Z)/20:0/20:1(13Z)) + LysoPC(15:1(9Z)/0:0)
MLCL(0:0/15:1(11Z)/20:0/22:0) + PC(15:1(9Z)/15:1(9Z)) => CL(15:1(9Z)/15:1(11Z)/20:0/22:0) + LysoPC(15:1(9Z)/0:0)
MLCL(0:0/15:1(11Z)/20:0/22:1(11Z)) + PC(15:1(9Z)/15:1(9Z)) => CL(15:1(9Z)/15:1(11Z)/20:0/22:1(11Z)) + LysoPC(15:1(9Z)/0:0)
MLCL(0:0/15:1(11Z)/20:0/22:1(9Z)) + PC(15:1(9Z)/15:1(9Z)) => CL(15:1(9Z)/15:1(11Z)/20:0/22:1(9Z)) + LysoPC(15:1(9Z)/0:0)
MLCL(0:0/15:1(11Z)/20:1(11Z)/22:0) + PC(15:1(9Z)/15:1(9Z)) => CL(15:1(9Z)/15:1(11Z)/20:1(11Z)/22:0) + LysoPC(15:1(9Z)/0:0)
MLCL(0:0/15:1(11Z)/20:1(11Z)/22:1(11Z)) + PC(15:1(9Z)/15:1(9Z)) => CL(15:1(9Z)/15:1(11Z)/20:1(11Z)/22:1(11Z)) + LysoPC(15:1(9Z)/0:0)
MLCL(0:0/15:1(11Z)/20:1(11Z)/22:1(9Z)) + PC(15:1(9Z)/15:1(9Z)) => CL(15:1(9Z)/15:1(11Z)/20:1(11Z)/22:1(9Z)) + LysoPC(15:1(9Z)/0:0)
MLCL(0:0/15:1(11Z)/20:1(13Z)/22:0) + PC(15:1(9Z)/15:1(9Z)) => CL(15:1(9Z)/15:1(11Z)/20:1(13Z)/22:0) + LysoPC(15:1(9Z)/0:0)
MLCL(0:0/15:1(11Z)/20:1(13Z)/22:1(11Z)) + PC(15:1(9Z)/15:1(9Z)) => CL(15:1(9Z)/15:1(11Z)/20:1(13Z)/22:1(11Z)) + LysoPC(15:1(9Z)/0:0)
MLCL(0:0/15:1(11Z)/20:1(13Z)/22:1(9Z)) + PC(15:1(9Z)/15:1(9Z)) => CL(15:1(9Z)/15:1(11Z)/20:1(13Z)/22:1(9Z)) + LysoPC(15:1(9Z)/0:0)
MLCL(0:0/15:1(9Z)/15:1(11Z)/15:1(11Z)) + PC(15:1(9Z)/15:1(9Z)) => CL(15:1(9Z)/15:1(9Z)/15:1(11Z)/15:1(11Z)) + LysoPC(15:1(9Z)/0:0)
MLCL(0:0/15:1(9Z)/15:1(11Z)/15:1(9Z)) + PC(15:1(9Z)/15:1(9Z)) => CL(15:1(9Z)/15:1(9Z)/15:1(11Z)/15:1(9Z)) + LysoPC(15:1(9Z)/0:0)
MLCL(0:0/15:1(9Z)/15:1(11Z)/23:1(11Z)) + PC(15:1(9Z)/15:1(9Z)) => CL(15:1(9Z)/15:1(9Z)/15:1(11Z)/23:1(11Z)) + LysoPC(15:1(9Z)/0:0)
MLCL(0:0/15:1(9Z)/15:1(11Z)/23:1(9Z)) + PC(15:1(9Z)/15:1(9Z)) => CL(15:1(9Z)/15:1(9Z)/15:1(11Z)/23:1(9Z)) + LysoPC(15:1(9Z)/0:0)
MLCL(0:0/15:1(9Z)/15:1(11Z)/25:0) + PC(15:1(9Z)/15:1(9Z)) => CL(15:1(9Z)/15:1(9Z)/15:1(11Z)/25:0) + LysoPC(15:1(9Z)/0:0)
MLCL(0:0/15:1(9Z)/15:1(11Z)/25:1(11Z)) + PC(15:1(9Z)/15:1(9Z)) => CL(15:1(9Z)/15:1(9Z)/15:1(11Z)/25:1(11Z)) + LysoPC(15:1(9Z)/0:0)
MLCL(0:0/15:1(9Z)/15:1(11Z)/25:1(9Z)) + PC(15:1(9Z)/15:1(9Z)) => CL(15:1(9Z)/15:1(9Z)/15:1(11Z)/25:1(9Z)) + LysoPC(15:1(9Z)/0:0)
MLCL(0:0/15:1(9Z)/15:1(11Z)/27:0) + PC(15:1(9Z)/15:1(9Z)) => CL(15:1(9Z)/15:1(9Z)/15:1(11Z)/27:0) + LysoPC(15:1(9Z)/0:0)
MLCL(0:0/15:1(9Z)/15:1(11Z)/27:1(11Z)) + PC(15:1(9Z)/15:1(9Z)) => CL(15:1(9Z)/15:1(9Z)/15:1(11Z)/27:1(11Z)) + LysoPC(15:1(9Z)/0:0)
MLCL(0:0/15:1(9Z)/15:1(11Z)/27:1(9Z)) + PC(15:1(9Z)/15:1(9Z)) => CL(15:1(9Z)/15:1(9Z)/15:1(11Z)/27:1(9Z)) + LysoPC(15:1(9Z)/0:0)
MLCL(0:0/15:1(9Z)/15:1(9Z)/15:1(11Z)) + PC(15:1(9Z)/15:1(9Z)) => CL(15:1(9Z)/15:1(9Z)/15:1(9Z)/15:1(11Z)) + LysoPC(15:1(9Z)/0:0)
MLCL(0:0/15:1(9Z)/15:1(9Z)/15:1(9Z)) + PC(15:1(9Z)/15:1(9Z)) => CL(15:1(9Z)/15:1(9Z)/15:1(9Z)/15:1(9Z)) + LysoPC(15:1(9Z)/0:0)
MLCL(0:0/15:1(9Z)/15:1(9Z)/23:1(11Z)) + PC(15:1(9Z)/15:1(9Z)) => CL(15:1(9Z)/15:1(9Z)/15:1(9Z)/23:1(11Z)) + LysoPC(15:1(9Z)/0:0)
MLCL(0:0/15:1(9Z)/15:1(9Z)/23:1(9Z)) + PC(15:1(9Z)/15:1(9Z)) => CL(15:1(9Z)/15:1(9Z)/15:1(9Z)/23:1(9Z)) + LysoPC(15:1(9Z)/0:0)
MLCL(0:0/15:1(9Z)/15:1(9Z)/25:0) + PC(15:1(9Z)/15:1(9Z)) => CL(15:1(9Z)/15:1(9Z)/15:1(9Z)/25:0) + LysoPC(15:1(9Z)/0:0)
MLCL(0:0/15:1(9Z)/15:1(9Z)/25:1(11Z)) + PC(15:1(9Z)/15:1(9Z)) => CL(15:1(9Z)/15:1(9Z)/15:1(9Z)/25:1(11Z)) + LysoPC(15:1(9Z)/0:0)
MLCL(0:0/15:1(9Z)/15:1(9Z)/25:1(9Z)) + PC(15:1(9Z)/15:1(9Z)) => CL(15:1(9Z)/15:1(9Z)/15:1(9Z)/25:1(9Z)) + LysoPC(15:1(9Z)/0:0)
MLCL(0:0/15:1(9Z)/15:1(9Z)/27:0) + PC(15:1(9Z)/15:1(9Z)) => CL(15:1(9Z)/15:1(9Z)/15:1(9Z)/27:0) + LysoPC(15:1(9Z)/0:0)
MLCL(0:0/15:1(9Z)/15:1(9Z)/27:1(11Z)) + PC(15:1(9Z)/15:1(9Z)) => CL(15:1(9Z)/15:1(9Z)/15:1(9Z)/27:1(11Z)) + LysoPC(15:1(9Z)/0:0)
MLCL(0:0/15:1(9Z)/15:1(9Z)/27:1(9Z)) + PC(15:1(9Z)/15:1(9Z)) => CL(15:1(9Z)/15:1(9Z)/15:1(9Z)/27:1(9Z)) + LysoPC(15:1(9Z)/0:0)
MLCL(0:0/15:1(9Z)/16:0/16:1(11Z)) + PC(15:1(9Z)/15:1(9Z)) => CL(15:1(9Z)/15:1(9Z)/16:0/16:1(11Z)) + LysoPC(15:1(9Z)/0:0)
MLCL(0:0/15:1(9Z)/16:0/16:1(9Z)) + PC(15:1(9Z)/15:1(9Z)) => CL(15:1(9Z)/15:1(9Z)/16:0/16:1(9Z)) + LysoPC(15:1(9Z)/0:0)
MLCL(0:0/15:1(9Z)/16:0/18:0) + PC(15:1(9Z)/15:1(9Z)) => CL(15:1(9Z)/15:1(9Z)/16:0/18:0) + LysoPC(15:1(9Z)/0:0)
MLCL(0:0/15:1(9Z)/16:0/18:1(11Z)) + PC(15:1(9Z)/15:1(9Z)) => CL(15:1(9Z)/15:1(9Z)/16:0/18:1(11Z)) + LysoPC(15:1(9Z)/0:0)
MLCL(0:0/15:1(9Z)/16:0/18:1(9Z)) + PC(15:1(9Z)/15:1(9Z)) => CL(15:1(9Z)/15:1(9Z)/16:0/18:1(9Z)) + LysoPC(15:1(9Z)/0:0)
MLCL(0:0/15:1(9Z)/16:0/20:0) + PC(15:1(9Z)/15:1(9Z)) => CL(15:1(9Z)/15:1(9Z)/16:0/20:0) + LysoPC(15:1(9Z)/0:0)
MLCL(0:0/15:1(9Z)/16:0/20:1(11Z)) + PC(15:1(9Z)/15:1(9Z)) => CL(15:1(9Z)/15:1(9Z)/16:0/20:1(11Z)) + LysoPC(15:1(9Z)/0:0)
MLCL(0:0/15:1(9Z)/16:0/20:1(13Z)) + PC(15:1(9Z)/15:1(9Z)) => CL(15:1(9Z)/15:1(9Z)/16:0/20:1(13Z)) + LysoPC(15:1(9Z)/0:0)
MLCL(0:0/15:1(9Z)/16:0/22:0) + PC(15:1(9Z)/15:1(9Z)) => CL(15:1(9Z)/15:1(9Z)/16:0/22:0) + LysoPC(15:1(9Z)/0:0)
MLCL(0:0/15:1(9Z)/16:0/22:1(11Z)) + PC(15:1(9Z)/15:1(9Z)) => CL(15:1(9Z)/15:1(9Z)/16:0/22:1(11Z)) + LysoPC(15:1(9Z)/0:0)
MLCL(0:0/15:1(9Z)/16:0/22:1(9Z)) + PC(15:1(9Z)/15:1(9Z)) => CL(15:1(9Z)/15:1(9Z)/16:0/22:1(9Z)) + LysoPC(15:1(9Z)/0:0)
MLCL(0:0/15:1(9Z)/16:0/24:0) + PC(15:1(9Z)/15:1(9Z)) => CL(15:1(9Z)/15:1(9Z)/16:0/24:0) + LysoPC(15:1(9Z)/0:0)
MLCL(0:0/15:1(9Z)/16:0/24:1(11Z)) + PC(15:1(9Z)/15:1(9Z)) => CL(15:1(9Z)/15:1(9Z)/16:0/24:1(11Z)) + LysoPC(15:1(9Z)/0:0)
MLCL(0:0/15:1(9Z)/16:0/24:1(9Z)) + PC(15:1(9Z)/15:1(9Z)) => CL(15:1(9Z)/15:1(9Z)/16:0/24:1(9Z)) + LysoPC(15:1(9Z)/0:0)
MLCL(0:0/15:1(9Z)/16:0/26:0) + PC(15:1(9Z)/15:1(9Z)) => CL(15:1(9Z)/15:1(9Z)/16:0/26:0) + LysoPC(15:1(9Z)/0:0)
MLCL(0:0/15:1(9Z)/16:0/26:1(11Z)) + PC(15:1(9Z)/15:1(9Z)) => CL(15:1(9Z)/15:1(9Z)/16:0/26:1(11Z)) + LysoPC(15:1(9Z)/0:0)
MLCL(0:0/15:1(9Z)/16:0/26:1(9Z)) + PC(15:1(9Z)/15:1(9Z)) => CL(15:1(9Z)/15:1(9Z)/16:0/26:1(9Z)) + LysoPC(15:1(9Z)/0:0)
MLCL(0:0/15:1(9Z)/16:1(11Z)/18:0) + PC(15:1(9Z)/15:1(9Z)) => CL(15:1(9Z)/15:1(9Z)/16:1(11Z)/18:0) + LysoPC(15:1(9Z)/0:0)
MLCL(0:0/15:1(9Z)/16:1(11Z)/18:1(11Z)) + PC(15:1(9Z)/15:1(9Z)) => CL(15:1(9Z)/15:1(9Z)/16:1(11Z)/18:1(11Z)) + LysoPC(15:1(9Z)/0:0)
MLCL(0:0/15:1(9Z)/16:1(11Z)/18:1(9Z)) + PC(15:1(9Z)/15:1(9Z)) => CL(15:1(9Z)/15:1(9Z)/16:1(11Z)/18:1(9Z)) + LysoPC(15:1(9Z)/0:0)
MLCL(0:0/15:1(9Z)/16:1(11Z)/20:0) + PC(15:1(9Z)/15:1(9Z)) => CL(15:1(9Z)/15:1(9Z)/16:1(11Z)/20:0) + LysoPC(15:1(9Z)/0:0)
MLCL(0:0/15:1(9Z)/16:1(11Z)/20:1(11Z)) + PC(15:1(9Z)/15:1(9Z)) => CL(15:1(9Z)/15:1(9Z)/16:1(11Z)/20:1(11Z)) + LysoPC(15:1(9Z)/0:0)
MLCL(0:0/15:1(9Z)/16:1(11Z)/20:1(13Z)) + PC(15:1(9Z)/15:1(9Z)) => CL(15:1(9Z)/15:1(9Z)/16:1(11Z)/20:1(13Z)) + LysoPC(15:1(9Z)/0:0)
MLCL(0:0/15:1(9Z)/16:1(11Z)/22:0) + PC(15:1(9Z)/15:1(9Z)) => CL(15:1(9Z)/15:1(9Z)/16:1(11Z)/22:0) + LysoPC(15:1(9Z)/0:0)
MLCL(0:0/15:1(9Z)/16:1(11Z)/22:1(11Z)) + PC(15:1(9Z)/15:1(9Z)) => CL(15:1(9Z)/15:1(9Z)/16:1(11Z)/22:1(11Z)) + LysoPC(15:1(9Z)/0:0)
MLCL(0:0/15:1(9Z)/16:1(11Z)/22:1(9Z)) + PC(15:1(9Z)/15:1(9Z)) => CL(15:1(9Z)/15:1(9Z)/16:1(11Z)/22:1(9Z)) + LysoPC(15:1(9Z)/0:0)
MLCL(0:0/15:1(9Z)/16:1(11Z)/24:0) + PC(15:1(9Z)/15:1(9Z)) => CL(15:1(9Z)/15:1(9Z)/16:1(11Z)/24:0) + LysoPC(15:1(9Z)/0:0)
MLCL(0:0/15:1(9Z)/16:1(11Z)/24:1(11Z)) + PC(15:1(9Z)/15:1(9Z)) => CL(15:1(9Z)/15:1(9Z)/16:1(11Z)/24:1(11Z)) + LysoPC(15:1(9Z)/0:0)
MLCL(0:0/15:1(9Z)/16:1(11Z)/24:1(9Z)) + PC(15:1(9Z)/15:1(9Z)) => CL(15:1(9Z)/15:1(9Z)/16:1(11Z)/24:1(9Z)) + LysoPC(15:1(9Z)/0:0)
MLCL(0:0/15:1(9Z)/16:1(11Z)/26:0) + PC(15:1(9Z)/15:1(9Z)) => CL(15:1(9Z)/15:1(9Z)/16:1(11Z)/26:0) + LysoPC(15:1(9Z)/0:0)
MLCL(0:0/15:1(9Z)/16:1(11Z)/26:1(11Z)) + PC(15:1(9Z)/15:1(9Z)) => CL(15:1(9Z)/15:1(9Z)/16:1(11Z)/26:1(11Z)) + LysoPC(15:1(9Z)/0:0)